UDP-N-acetylmuramoyl-pentapeptide biosynthesis III (meso-diaminopimelate containing) in Prevotella sp.
Subsystem of Prevotella_sp._TF2-5_[PrespTF25_FD]-draft (thh32/MiMiC2), a genome-scale metabolic model of Prevotella sp.. It holds 6 reactions and 5 genes.

1. Phosphoenolpyruvate:UDP-N-acetyl-D-glucosamine 1-carboxyvinyl-transferase (rxn00461_c0), EC 2.5.1.7
   UDP-N-acetylglucosamine + Phosphoenolpyruvate -> Phosphate + UDP-N-acetylglucosamine enolpyruvate  (cytosol)
   Genes: scaffold00014_64551_65861

2. UDP-N-acetylmuramate:NADP+ oxidoreductase (rxn02284_c0), EC 1.3.1.98, 1.1.1.158
   H+ + NADH + UDP-N-acetylglucosamine enolpyruvate -> NAD + UDP-MurNAc  (cytosol)
   Genes: scaffold00006_135684_134713

3. UDP-N-acetylmuramate:L-alanine ligase (ADP-forming) (rxn02286_c0), EC 6.3.2.8
   ATP + L-Alanine + UDP-MurNAc -> H+ + ADP + Phosphate + UDP-N-acetylmuramoyl-L-alanine  (cytosol)
   Genes: scaffold00001_527704_529071

4. UDP-N-acetylmuramate:NADP+ oxidoreductase (rxn02285_c0), EC 1.3.1.98, 1.1.1.158
   H+ + NADPH + UDP-N-acetylglucosamine enolpyruvate -> NADP + UDP-MurNAc  (cytosol)
   Genes: scaffold00006_135684_134713

5. D-AlanineD-Alanine ligase (ADP-forming) (rxn00851_c0), EC 6.3.2.4
   ATP + 2 D-Alanine -> H+ + ADP + Phosphate + Ala-Ala  (cytosol)
   Genes: scaffold00001_330277_329312

6. UDP-N-acetylmuramoyl-L-alanyl-D-glutamate:(L)-meso-2,6-diaminoheptanedioate gamma-ligase (ADP-forming) (rxn02011_c0), EC 6.3.2.13
   ATP + meso-2,6-Diaminopimelate + UDP-N-acetylmuramoyl-L-alanyl-D-glutamate -> H+ + ADP + Phosphate + UDP-N-acetylmuramoyl-L-alanyl-D-gamma-glutamyl-meso-2-6-diaminopimelate  (cytosol)
   Genes: scaffold00001_521185_522624

Genes: scaffold00014_64551_65861, scaffold00001_330277_329312, scaffold00001_521185_522624, scaffold00006_135684_134713, scaffold00001_527704_529071